One subsystem of Model Exported from COBRA Toolbox (emilpaulitz/PCM), a genome-scale metabolic model of an organism or community that the file does not name: 13 reactions.

1. PigmentPool (biomass)
   0.1305 beta-Carotene + [PR010401] Chlorophyll_a + 0.3212 [PR010401] Chlorophyll_b + 0.0112 Zeaxanthin + 0.0112 Antheraxanthin + 0.1497 Lutein + 0.0596 neoxanthin + 0.0112 Violaxanthin → Pigments  (chloroplast)

2. BiomassRxn (biomass)
   5 H2O, water + 10 Adenosine 5-triphosphate + Nicotinamide adenine dinucleotide + 6 Nicotinamide adenine dinucleotide phosphate - reduced + 2.5 O2, oxygen + Glucose + 5 H+, proton + Pigments + Proteins + Lipid + Starch, X+5 glucose units + Secondary metabolites and precursors prod. in chloroplast → 5 Nicotinamide adenine dinucleotide phosphate + 10 Adenosine 5-diphosphate + 10 Orthophosphate  (chloroplast)

3. ProteinPool (biomass)
   0.252 L-Glutamyl-tRNA(Glu) + 0.301 L-Alanyl-tRNA + 0.262 L-Arginyl-tRNA(Arg) + 0.073 L-Cysteinyl-tRNA(Cys) + 0.267 Glycyl-tRNA(Gly) + 0.341 L-Seryl-tRNA(Ser) + 0.225 L-Lysyl-tRNA + 0.094 L-Methionyl-tRNA + 0.162 L-Asparaginyl-tRNA(Asn) + 0.194 L-Isoleucyl-tRNA(Ile) + 0.257 L-Valyl-tRNA(Val) + 0.209 L-Aspartyl-tRNA(Asp) + 0.105 L-Tyrosyl-tRNA(Tyr) + 0.502 L-Tryptophanyl-tRNA(Trp) + 0.122 L-Prolyl-tRNA(Pro) + 0.147 Glutaminyl-tRNA + 0.094 L-Histidyl-tRNA(His) + 0.377 L-Leucyl-tRNA + 0.156 L-Phenylalanyl-tRNA(Phe) + 0.192 L-Threonyl-tRNA(Thr) → 0.252 tRNA(Glu) + Proteins + 0.301 tRNA(Ala) + 0.262 tRNA(Arg) + 0.073 tRNA(Cys) + 0.267 tRNA(Gly) + 0.341 tRNA(Ser) + 0.225 tRNA(Lys) + 0.094 tRNA(Met) + 0.162 tRNA(Asn) + 0.194 tRNA(Ile) + 0.257 tRNA(Val) + 0.209 tRNA(Asp) + 0.105 tRNA(Tyr) + 0.502 tRNA(Trp) + 0.122 tRNA(Pro) + 0.147 tRNA(Gln) + 0.094 tRNA(His) + 0.377 tRNA(Leu) + 0.156 tRNA(Phe) + 0.192 tRNA(Thr)  (chloroplast)

4. Magnesium Exchange
   Magnesium_cation [cytosol] ⇌ Magnesium_cation [chloroplast]

5. Convert general glucose to alpha-glucose
   Glucose → alpha-D-Glucose  (chloroplast)

6. Convert general glucose to beta-glucose
   Glucose → beta-D-Glucose  (chloroplast)

7. ATP pyrophosphohydrolase
   H2O, water + Adenosine 5-triphosphate → Diphosphate, Pyrophosphate + Adenosine 5-monophosphate + H+, proton  (chloroplast)

8. NADPH:NAD+ oxidoreductase
   Nicotinamide adenine dinucleotide + Nicotinamide adenine dinucleotide phosphate - reduced ⇌ Nicotinamide adenine dinucleotide - reduced + Nicotinamide adenine dinucleotide phosphate  (chloroplast)

9. precursorPool (biomass)
   0.1 Glutathione [chloroplast] + 0.1 5,6,7,8-Tetrahydrofolate [chloroplast] + 0.1 Geranyl_diphosphate [chloroplast] + 0.1 Geranylgeranyl_diphosphate [chloroplast] + 0.1 Tetrahydropteroyltri-L-glutamate [chloroplast] + 0.1 Plastoquinone-9 [chloroplast] + 0.1 Xanthoxin [cytosol] + 0.1 4-Aminobenzoate; p-ABA [cytosol] + 0.1 trans-Zeatin riboside [cytosol] + 0.1 FMN; Riboflavin-5-phosphate [chloroplast] + 0.1 FAD; Flavin adenine dinucleotide [chloroplast] + 0.1 Riboflavin [cytosol] + 0.1 Phylloquinone [chloroplast] + 0.1 Isoprene [chloroplast] + 0.1 Isochorismate [cytosol] + 0.1 Strigol [cytosol] ⇌ Secondary metabolites and precursors prod. in chloroplast [chloroplast]

Boundary reactions, chloroplast, leaves the system: H+, proton; H2O, water; (2E,4E,6E)-7-Hydroxy-4-methylhepta-2,4,6-trienal; beta-Ionone.

Subsystem: pseudo reaction